1134687.230 (emmamglass/ProbioticsAndWomensHealth): Biotin metabolism
Organism: Klebsiella michiganensis
7 reactions and 14 genes.
The model file names no subsystems; reactions are grouped by the subsystem or pathway that their identifiers have in BiGG, VMH, KEGG or MetaCyc, so a group may be only a fragment of its pathway.
The model names genes by KEGG entries, such as tho:SP60_05695. These are probably homologs, not this organism's own genes.

reaction | equation | compartment | EC | gene rule | PMID
rxn16385_c: S-Adenosyl-L-Methionine:Malonyl-Coa O-Methyltransferase | S-Adenosyl-L-methionine + Malonyl-CoA ⇌ Malonyl-CoA methyl ester + S-Adenosyl-homocysteine | cytosol | 2.1.1.197 | tho:SP60_05695 or xtn:FD63_09970 or koc:AB185_27215 or syc:syc1468_c or kmi:VW41_06195 | -
rxn00792_c: Biotin:CoA ligase (AMP-forming) | BIOT + ATP → Biotinyl-5-AMP + PPi | cytosol | 6.2.1.11, 6.3.4.10, 6.3.4.11 | koe:A225_0227 | -
rxn06864_c: Biotinyl-5'-AMP:apo-[carboxylase] ligase (AMP-forming) | Apo-[carboxylase] + Biotinyl-5-AMP ⇌ Holo-[carboxylase] + AMP + 2 H+ | cytosol | 6.3.4.10, 6.3.4.11, 6.3.4.15 | koe:A225_0227 | -
rxn02297_c: 6-Carboxyhexanoyl-Coa:L-Alanine C-Carboxyhexanoyltransferase (Decarboxylating) | Pimeloyl-CoA + L-Alanine + H+ ⇌ 8-Amino-7-oxononanoate + CoA + CO2 | cytosol | 2.3.1.47 | plu:plu3565 or koc:AB185_27220 | -
rxn27779_c: 7,8-diaminonanoate transaminase | S-Adenosyl-L-methionine + 8-Amino-7-oxononanoate ⇌ S-Adenosyl-4-methylthio-2-oxobutanoate + 7-8-Diaminononanoate | cytosol | 2.6.1.62 | koe:A225_1811 | -
rxn27785_c: 7,8-Diaminononanoate:carbon-dioxide cyclo-ligase | 7-8-Diaminononanoate + ATP + CO2 → Dethiobiotin + ADP + Phosphate + 3 H+ | cytosol | 6.3.3.3 | sgl:SG1466 or koc:AB185_27210 or kox:KOX_21575 | -
rxn16573_c: Pimelyl-[Acyl-Carrier Protein] Methyl Ester Hydrolase | O-[S-(6-methoxycarbonylhexanoyl)pantetheine-4'-phosphoryl]-L-serine(1-) residue + H2O ⇌ 7-Hydroxy-7-oxoheptanoyl-[acyl-carrier protein] + Methanol | cytosol | 3.1.1.85 | koc:AB185_08635 or gsu:GSU2628 | -